One subsystem of EMBL GEMs Dechlorosoma suillum PS, a genome-scale metabolic model of Dechlorosoma suillum PS: 6 reactions and 4 genes.
The model file names no subsystems; reactions are grouped by the subsystem or pathway that their identifiers have in BiGG, VMH, KEGG or MetaCyc, so a group may be only a fragment of its pathway.

1. Acyl Carrier Protein Synthase, EC 3.6.1.-
   CoA + H2O => 2 H+ + Pantetheine 4'-phosphate + Adenosine 3',5'-bisphosphate  (cytosol)
   Genes: WP_014238253.1

2. Hydroxymethylpyrimidine kinase (CTP)
   4-Amino-5-hydroxymethyl-2-methylpyrimidine + CTP => 4-Amino-2-methyl-5-phosphomethylpyrimidine + CDP + H+  (cytosol)
   Genes: WP_014235774.1

3. Hydroxymethylpyrimidine kinase (UTP)
   4-Amino-5-hydroxymethyl-2-methylpyrimidine + UTP => 4-Amino-2-methyl-5-phosphomethylpyrimidine + H+ + UDP  (cytosol)
   Genes: WP_014235774.1

4. Hydroxymethylpyrimidine kinase (GTP)
   4-Amino-5-hydroxymethyl-2-methylpyrimidine + GTP => 4-Amino-2-methyl-5-phosphomethylpyrimidine + GDP + H+  (cytosol)
   Genes: WP_014235774.1

5. 2C-methyl-D-erythritol 2,4 cyclodiphosphate dehydratase
   2-C-methyl-D-erythritol 2,4-cyclodiphosphate + H+ + Ferredoxin (reduced form 4:2) => 1-hydroxy-2-methyl-2-(E)-butenyl 4-diphosphate + H2O + Ferredoxin (oxidized form 4:2)  (cytosol)
   Genes: WP_014238154.1

6. Phosphopantothenate-cysteine ligase, EC 6.3.2.5
   D-4'-Phosphopantothenate + CTP + L-Cysteine => N-((R)-4-Phosphopantothenoyl)-L-cysteine + CDP + H+ + Phosphate  (cytosol)
   Genes: WP_014236626.1

Genes: WP_014238253.1, WP_014235774.1, WP_014238154.1, WP_014236626.1

Subsystem: Vitamins and Cofactor Biosynthesis